model_modified (SysBioChalmers/EnzymeConstrained_humanModels): Beta oxidation of poly-unsaturated fatty acids (mitochondrial)
Organism: Homo sapiens
22 reactions and 12 genes.

reaction | equation | compartment | EC | gene rule | PMID
HMR_1174 | 3-oxo-10(R)-hydroxy-octadeca-(6E,8E,12Z)-trienoate + CoA → 8(R)-hydroxy-hexadeca-(4E,6E,10Z)-trienoate + acetyl-CoA | mitochondria | 2.3.1.16, 1.1.1.211 | HADHA and HADHB and ACAA2 | 11356170
HMR_1175 | 8(R)-hydroxy-hexadeca-(4E,6E,10Z)-trienoate + O2 → 8(R)-hydroxy-hexadeca-(2E,4E,6E,10Z)-tetraenoate + H2O2 | mitochondria | 1.3.3.6 | ACOX3 or ACOX1 | 11356170
HMR_1176 | 8(R)-hydroxy-hexadeca-(2E,4E,6E,10Z)-tetraenoate + H+ + NADPH → 8(R)-hydroxy-hexadeca-(2E,6E,10Z)-trienoate + NADP+ | mitochondria | 1.3.1.34 | DECR1 or DECR2 or ENSG00000274296 | 11356170
HMR_1177 | 8(R)-hydroxy-hexadeca-(2E,6E,10Z)-trienoate + H2O → 3(S),8(R)-dihydroxy-(6E,10Z)-hexadecadienoate | mitochondria | 4.2.1.17 | HADHA and EHHADH and ECHS1 | 11356170
HMR_1178 | 3(S),8(R)-dihydroxy-(6E,10Z)-hexadecadienoate + NAD+ → 3-oxo-8(R)-hydroxy-hexadeca-(6E,10Z)-dienoate + H+ + NADH | mitochondria | 1.1.1.35, 1.1.1.211 | HSD17B10 and HADHA and HADH | 11356170
HMR_1179 | 3-oxo-8(R)-hydroxy-hexadeca-(6E,10Z)-dienoate + CoA → 6(R)-hydroxy-tetradeca-(4E,8Z)-dienoate + acetyl-CoA | mitochondria | 2.3.1.16, 1.1.1.211 | HADHA and HADHB and ACAA2 | 11356170
HMR_1180 | 6(R)-hydroxy-tetradeca-(4E,8Z)-dienoate + O2 → 6(R)-hydroxy-tetradeca-(2E,4E,8Z)-trienoate + H2O2 | mitochondria | 1.3.3.6 | ACOX3 or ACOX1 | 11356170
HMR_1181 | 6(R)-hydroxy-tetradeca-(2E,4E,8Z)-trienoate + H+ + NADPH ⇌ 6(R)-hydroxy-tetradeca-(2E,8Z)-dienoate + NADP+ | mitochondria | 1.3.1.34 | DECR1 or DECR2 or ENSG00000274296 | 11356170
HMR_1182 | 6(R)-hydroxy-tetradeca-(2E,8Z)-dienoate + H2O → 3(S),6(R)-dihydroxy-tetradec-(8Z)-enoate | mitochondria | 4.2.1.17 | HADHA and EHHADH and ECHS1 | 11356170
HMR_1183 | 3(S),6(R)-dihydroxy-tetradec-(8Z)-enoate + NAD+ → 3-oxo-6(R)-hydroxy-tetradec-8-cis-enoate + H+ + NADH | mitochondria | 1.1.1.35, 1.1.1.211 | HSD17B10 and HADHA and HADH | 11356170
HMR_1184 | 3-oxo-6(R)-hydroxy-tetradec-8-cis-enoate + CoA → 4(R)-hydroxy-dodec-(6Z)-enoate + acetyl-CoA | mitochondria | 2.3.1.16, 1.1.1.211 | HADHA and HADHB and ACAA2 | 11356170
HMR_1221 | 3-oxo-8(S)-hydroxy-hexadeca-(6E,10Z)-dienoate + CoA ⇌ 6(S)-hydroxy-tetradeca-(4E,8Z)-dienoate + acetyl-CoA | mitochondria | 2.3.1.16, 1.1.1.211 | HADHA and HADHB and ACAA2 | 11356170
HMR_1223 | 6(S)-hydroxy-tetradeca-(4E,8Z)-dienoate + O2 → 6(S)-hydroxy-tetradeca-(2E,4E,8Z)-trienoate + H2O2 | mitochondria | 1.3.3.6 | ACOX3 or ACOX1 | 11356170
HMR_1222 | 6(S)-hydroxy-tetradeca-(2E,4E,8Z)-trienoate + H+ + NADPH ⇌ 6(S)-hydroxy-tetradeca-(2E,8Z)-dienoate + NADP+ | mitochondria | 1.3.1.34 | DECR1 or DECR2 or ENSG00000274296 | 11356170
HMR_1224 | 6(S)-hydroxy-tetradeca-(2E,8Z)-dienoate + H2O → 3(S),6(S)-dihydroxy-tetradec-(8Z)-enoate | mitochondria | 4.2.1.17 | HADHA and EHHADH and ECHS1 | 11356170
HMR_1225 | 3(S),6(S)-dihydroxy-tetradec-(8Z)-enoate + NAD+ → 3-oxo-6(S)-hydroxy-tetradec-(8Z)-enoate + H+ + NADH | mitochondria | 1.1.1.35, 1.1.1.211 | HSD17B10 and HADHA and HADH | 11356170
HMR_1226 | 3-oxo-6(S)-hydroxy-tetradec-(8Z)-enoate + CoA → 4(S)-hydroxy-dodec-(6Z)-enoate + acetyl-CoA | mitochondria | 2.3.1.16, 1.1.1.211 | HADHA and HADHB and ACAA2 | 11356170
HMR_1216 | 3-oxo-10(S)-hydroxy-octadeca-(6E,8E,12Z)-trienoate + CoA → 8(S)-hydroxy-hexadeca-(4E,6E,10Z)-trienoate + acetyl-CoA | mitochondria | 2.3.1.16, 1.1.1.211 | HADHA and HADHB and ACAA2 | 11356170
HMR_1217 | 8(S)-hydroxy-hexadeca-(4E,6E,10Z)-trienoate + O2 → 8(S)-hydroxy-hexadeca-(2E,4E,6E,10Z)-tetraenoate + H2O2 | mitochondria | 1.3.3.6 | ACOX3 or ACOX1 | 11356170
HMR_1218 | 8(S)-hydroxy-hexadeca-(2E,4E,6E,10Z)-tetraenoate + H+ + NADPH → 8(S)-hydroxy-hexadeca-(2E,6E,10Z)-trienoate + NADP+ | mitochondria | 1.3.1.34 | DECR1 or DECR2 or ENSG00000274296 | 11356170
HMR_1219 | 3(S),8(S)-dihydroxy-(6E,10Z)-hexadecadienoate ⇌ 8(S)-hydroxy-hexadeca-(2E,6E,10Z)-trienoate + H2O | mitochondria | 4.2.1.17 | HADHA and EHHADH and ECHS1 | 11356170
HMR_1220 | 3(S),8(S)-dihydroxy-(6E,10Z)-hexadecadienoate + NAD+ ⇌ 3-oxo-8(S)-hydroxy-hexadeca-(6E,10Z)-dienoate + H+ + NADH | mitochondria | 1.1.1.35, 1.1.1.211 | HSD17B10 and HADHA and HADH | 11356170